Histidine Biosynthesis (SMP0402936)

Organism: Methylococcus capsulatus
Category: Metabolite Pathway / Metabolic
Propagated by homology from SMP0000830

Description:
Histidine biosynthesis starts with a product of PRPP biosynthesis pathway, phosphoribosyl pyrophosphate which interacts with a hydrogen ion through an ATP phosphoribosyltransferase resulting in an pyrophosphate and a phosphoribosyl-ATP. The phosphoribosyl-ATP interacts with water through a phosphoribosyl-AMP cyclohydrolase / phosphoribosyl-ATP pyrophosphatase resulting in the release of pyrophosphate, hydrogen ion and a phosphoribosyl-AMP. The same enzyme proceeds to interact with phosphoribosyl-AMP and water resulting in a 1-(5'-Phosphoribosyl)-5-amino-4-imidazolecarboxamide. The product is then isomerized by a N-(5'-phospho-L-ribosyl-formimino)-5-amino-1-(5'-phosphoribosyl)-4-imidazolecarboxamide isomerase resulting in a PhosphoribosylformiminoAICAR-phosphate, which reacts with L-glutamine through an imidazole glycerol phosphate synthase resulting in a L-glutamic acid, hydrogen ion, 5-aminoimidazole-4-carboxamide and a D-erythro-imidazole-glycerol-phosphate. D-erythro-imidazole-glycerol-phosphate reacts with a imidazoleglycerol-phosphate dehydratase / histidinol-phosphatase, dehydrating the compound and resulting in a imidazole acetol-phosphate. Next, imidazole acetol-phosphate reacts with L-glutamic acid through a histidinol-phosphate aminotransferase, releasing oxoglutaric acid and L-histidinol-phosphate. The latter compound interacts with water and a imidazoleglycerol-phosphate dehydratase / histidinol-phosphatase resulting in L-histidinol and phosphate. L-histidinol interacts with a NAD-driven histidinol dehydrogenase resulting in a Histidinal. Histidinal in turn reacts with water in a NAD driven histidinal dehydrogenase resulting in L-Histidine. L-Histidine then represses ATP phosphoribosyltransferase, regulation its own biosynthesis.